One subsystem of 131 (SBRG/bigg_models), a genome-scale metabolic model of an organism or community that the file does not name: 53 reactions and 4 genes.

reaction | equation | compartment | EC | gene rule | PMID
O-acetyl-L-serine sulfhydrylase | O-Acetyl-L-serine + Thiosulfate -> S-Sulfo-L-cysteine + Acetate | cytosol | 2.5.1.47 | EcE24377A_2707 | -
GSHPO | Hydrogen peroxide + 2 Reduced glutathione -> 2 H2O + Oxidized glutathione | cytosol | - | EcE24377A_1929 | -
Agmatine/putrescine antiporter (periplasm) | Putrescine [cytosol] + Agmatine [periplasm] <-> Agmatine [cytosol] + Putrescine [periplasm] | several | - | EcE24377A_0594 | -
Diguanylate cyclase | 2 GTP -> cdigmp + 2 Diphosphate | cytosol | - | EcE24377A_1715 | -
EX_fe(e) | Iron -> fe_e | extracellular | - | - | -
Boundary reactions, extracellular, leaves the system: Ferrioxamine-E; 4-Hydroxyphenylacetate; 4-Aminobenzoate; cis-Aconitate; tricarballylate; Ferrioxamine-B; Trithionate; 4-Hydroxy-L-threonine; Ferrioxamine-E-fe; Phosphoenolpyruvate; 2-3-dihydroxybenzoylserine trimer; Tetrathionate; Salmochelin-S4; D-Tagatose; Oxaloacetate; Salmochelin-S2-Fe-III; L-Cystine; 2-3-dihydroxybenzoylserine trimer-Fe-III; 2-Deoxy-D-ribose; Ferrioxamine-B-fe; Salmochelin-S4-Fe-III; D-Glycerate-2-phosphate; Formamide; Membrane LPS mixture; Salmochelin-SX; 2-Aminoethylphosphonate; Isocitrate; O-antigen-x20-core-oligosaccharide-lipid-A; Salmochelin-S2; N-Ribosylnicotinamide; Aminoimidazole-riboside; 1-deoxy-D-xylulose; 3-Phospho-D-glycerate; Undecaprenyl diphosphate galactose-rhamnose-mannose-abequose; Ferrioxamine-G-fe; Undecaprenyl diphosphate galactose-rhamnose-mannose-abequose-acetyl; L-gulonate; residual-atoms-of-reaction-DMBZIDSYN; Ferrioxamine-G; Diacetyl; (R,R)-2,3-Butanediol; Ribitol; cellobiose; Benzoate; 1,3-Propanediol; D-Arabitol; KO-KDO-LIPID A.
Boundary reactions, extracellular, closed by default: Chitobiose.

Genes: EcE24377A_2707, EcE24377A_1929, EcE24377A_0594, EcE24377A_1715

Subsystem: Exchange